One subsystem of Model Exported from COBRA Toolbox (emilpaulitz/PCM), a genome-scale metabolic model of an organism or community that the file does not name: 7 reactions and 7 genes.

1. APS reductase, EC 1.8.4.9
   2 Glutathione + Adenosine 5-phosphosulfate → Adenosine 5-monophosphate + 2 H+, proton + Sulfite + Glutathione disulfide  (chloroplast)
   Genes: ATN13_1G55310

2. ATP sulfurylase, EC 2.7.7.4
   Adenosine 5-triphosphate + H+, proton + Sulfate → Diphosphate, Pyrophosphate + Adenosine 5-phosphosulfate  (chloroplast)
   Genes: ATN13_3G32150

3. APS reductase, EC 1.8.4.9
   2 Glutathione + Adenosine 5-phosphosulfate → Adenosine 5-monophosphate + 2 H+, proton + Sulfite + Glutathione disulfide  (chloroplast)
   Genes: ATN13_4G14660

4. ATP sulfurylase, EC 2.7.7.4
   Adenosine 5-triphosphate + H+, proton + Sulfate → Diphosphate, Pyrophosphate + Adenosine 5-phosphosulfate  (chloroplast)
   Genes: ATN13_4G21750

5. APS reductase, EC 1.8.4.9
   2 Glutathione + Adenosine 5-phosphosulfate → Adenosine 5-monophosphate + 2 H+, proton + Sulfite + Glutathione disulfide  (chloroplast)
   Genes: ATN13_4G29020

6. ATP sulfurylase, EC 2.7.7.4
   Adenosine 5-triphosphate + H+, proton + Sulfate → Diphosphate, Pyrophosphate + Adenosine 5-phosphosulfate  (chloroplast)
   Genes: ATN13_5G43310

7. SO3 reductase, EC 1.8.7.1
   7 H+, proton + Sulfite + 6 Reduced ferredoxin → 3 H2O, water + 6 Oxidized ferredoxin + Hydrosulfide  (chloroplast)
   Genes: ATN13_5G13420

Subsystem: sulfur assimilation